Histidine metabolism in Erwinia billingiae (strain Eb661)
Subsystem of Path2Models BMID000000141776, a genome-scale metabolic model of Erwinia billingiae (strain Eb661). It holds 20 reactions and 33 genes.
The model assigns no subsystems; reactions are grouped by the KEGG pathway of their KEGG reaction, so a group may be only a fragment of its pathway. Arrows are two-way because the pipeline did not curate directions.

reaction | equation | compartment | EC | gene rule | PMID
MNXR55662_i: 4-imidazolone-5-propanoate amidohydrolase | H(+) + H2O + 4-Imidazolone-5-propanoate ⇌ H(+) + N-formimidoyl-L-glutamate(1-) | intracellular | 3.5.2.7 | hutI or MetaCyc_GHYX_1472_MONOMER | -
MNXR2274_i: N-Formimino-L-glutamate iminohydrolase | H2O + N-formimidoyl-L-glutamate(1-) ⇌ N-formyl-L-glutamate(2-) + NH4(+) | intracellular | 3.5.3.13 | EBC_RS08830 or MetaCyc_GHYX_1471_MONOMER | -
MNXR31971_i: N-Formyl-L-glutamate amidohydrolase | formate + L-glutamate ⇌ N-formyl-L-glutamate(2-) + H2O | intracellular | 3.5.1.68 | MetaCyc_GHYX_1473_MONOMER | -
MNXR2963_i: L-histidine ammonia-lyase (urocanate-forming) | NH4(+) + trans-urocanate ⇌ L-histidine zwitterion | intracellular | 4.3.1.3 | hutH or EBC_RS08870 or MetaCyc_GHYX_1468_MONOMER or MetaCyc_GHYX_1479_MONOMER | -
MNXR59227_i: L-histidinal:NAD+ oxidoreductase | H2O + L-histidinal + NAD(+) ⇌ 2 H(+) + NADH(2-) + L-histidine zwitterion | intracellular | 1.1.1.23 | hisD or MetaCyc_GHYX_2978_MONOMER | -
MNXR3098_i: Imidazole acetaldehyde:NAD+ oxidoreductase | 2 H(+) + NADH(2-) + imidazole-4-acetate ⇌ imidazole-4-acetaldehyde + H2O + NAD(+) | intracellular | 1.2.1.3 | exaC or EBC_RS15905 or MetaCyc_GHYX_2318_MONOMER or MetaCyc_GHYX_2903_MONOMER | -
MNXR58251_i: L-Histidinol:NAD+ oxidoreductase | H(+) + NADH(2-) + L-histidinal ⇌ L-histidinol(1+) + NAD(+) | intracellular | 1.1.1.23 | hisD or MetaCyc_GHYX_2978_MONOMER | -
MNXR2969_i: L-Histidinol-phosphate phosphohydrolase | L-histidinol(1+) + phosphate ⇌ L-histidinol phosphate(1-) + H2O | intracellular | 3.1.3.15 | hisB or MetaCyc_GHYX_875_MONOMER or MetaCyc_GHYX_2980_MONOMER | -
MNXR31722_i: 5-Amino-2-oxopentanoate:2-oxoglutarate aminotransferase | 3-(imidazol-4-yl)-2-oxopropyl phosphate(2-) + L-glutamate ⇌ L-histidinol phosphate(1-) + 2-oxoglutarate | intracellular | 2.6.1.9 | hisC or MetaCyc_GHYX_2979_MONOMER | -
MNXR14553_i: R00270 | H(+) + H2O + 4-oxoglutaramate ⇌ H(+) + NH4(+) + 2-oxoglutarate | intracellular | - | - | -
MNXR33152_i: N-Formimino-L-glutamate formiminohydrolase | H2O + N-formimidoyl-L-glutamate(1-) ⇌ formamide + L-glutamate | intracellular | 3.5.3.8 | hutG or MetaCyc_GHYX_1473_MONOMER | -
MNXR31741_i: R04558 | H(+) + D-erythro-1-(imidazol-4-yl)glycerol 3-phosphate(2-) + 5-amino-1-(5-phospho-D-ribosyl)imidazole-4-carboxamide(2-) + L-glutamate ⇌ 5-[(5-phospho-1-deoxy-D-ribulos-1-ylimino)methylamino]-1-(5-phospho-D-ribosyl)imidazole-4-carboxamide + L-glutamine zwitterion | intracellular | 2.4.2.-, 4.1.3.- | hisF or hisH or MetaCyc_GHYX_2981_MONOMER or MetaCyc_GHYX_2983_MONOMER | -
MNXR4439_i: N-(5'-Phospho-D-ribosylformimino)-5-amino-1- (5''-phospho-D-ribosyl)-4-imidazolecarboxamide ketol-isomerase | 1-(5-phospho-D-ribosyl)-5-[(5-phospho-D-ribosylamino)methylideneamino]imidazole-4-carboxamide(4-) ⇌ 5-[(5-phospho-1-deoxy-D-ribulos-1-ylimino)methylamino]-1-(5-phospho-D-ribosyl)imidazole-4-carboxamide | intracellular | 5.3.1.16 | hisA or MetaCyc_GHYX_2982_MONOMER | -
MNXR32839_i: 5-Formiminotetrahydrofolate:L-glutamate N-formiminotransferase | L-glutamate + 5-formimidoyltetrahydrofolate(2-) ⇌ N-formimidoyl-L-glutamate(1-) + (6S)-5,6,7,8-tetrahydrofolate | intracellular | 2.1.2.5, 4.3.1.4 | hutG | -
MNXR56038_i: 4,5-Dihydro-4-oxo-5-imidazolepropanoate hydro-lyase | H(+) + 4-Imidazolone-5-propanoate ⇌ H(+) + H2O + trans-urocanate | intracellular | 4.2.1.49 | hutU or MetaCyc_GHYX_1467_MONOMER | -
MNXR55088_i: 1-(5-phospho-D-ribosyl)-ATP:diphosphate phospho-alpha-D-ribosyl-transferase | ATP + 5-phosphoribosyl diphosphate ⇌ diphosphate(3-) + 1-(5-phospho-D-ribosyl)-ATP | intracellular | 2.4.2.17 | hisG or MetaCyc_GHYX_2977_MONOMER | -
MNXR4426_i: Phosphoribosyl-ATP pyrophosphohydrolase | H(+) + diphosphate(3-) + 1-(5-phosphoribosyl)-5'-AMP ⇌ 1-(5-phospho-D-ribosyl)-ATP + H2O | intracellular | 3.6.1.31 | hisIE or MetaCyc_GHYX_2984_MONOMER | -
MNXR3090_i: D-erythro-1-(Imidazol-4-yl)glycerol 3-phosphate hydro-lyase | 3-(imidazol-4-yl)-2-oxopropyl phosphate(2-) + H2O ⇌ D-erythro-1-(imidazol-4-yl)glycerol 3-phosphate(2-) | intracellular | 4.2.1.19 | hisB or MetaCyc_GHYX_2980_MONOMER | -
MNXR4424_i: 1-(5-phospho-D-ribosyl)-AMP 1,6-hydrolase | 1-(5-phospho-D-ribosyl)-5-[(5-phospho-D-ribosylamino)methylideneamino]imidazole-4-carboxamide(4-) ⇌ 1-(5-phosphoribosyl)-5'-AMP + H2O | intracellular | 3.5.4.19 | hisIE or MetaCyc_GHYX_2984_MONOMER | -
MNXR59621_i: R04282 | H(+) + H2O + 4-Imidazolone-5-propanoate ⇌ H(+) + formyl-isoglutamine | intracellular | - | - | -